# Base excision repair - Salmonella enterica subsp. enterica serovar Javiana
KEGG pathway senj03410
Organism: Salmonella enterica subsp. enterica serovar Javiana (Prokaryotes > Bacteria > Enterobacteria > Salmonella)
Derived from the reference map by orthology, which does not show that the pathway is active here.
Class: Genetic Information Processing > Replication and repair

Genes
- CFSAN001992_04325: endonuclease III [K10773; EC 3.2.2.-, 4.2.99.18]
- CFSAN001992_20410: uracil-DNA glycosylase [K03648; EC 3.2.2.27]
- CFSAN001992_18025: adenine DNA glycosylase [K03575; EC 3.2.2.31]
- CFSAN001992_15020: formamidopyrimidine/5-formyluracil/5-hydroxymethyluracil DNA glycosylase [K10563; EC 3.2.2.23, 4.2.99.18]
- CFSAN001992_07745: endonuclease VIII [K05522; EC 3.2.2.-, 4.2.99.18]
- CFSAN001992_00800: 3-methyl-adenine DNA glycosylase II [K01247; EC 3.2.2.21]
- CFSAN001992_15445: 3-methyl-adenine DNA glycosylase I [K01246; EC 3.2.2.20]
- CFSAN001992_17470: G/U mismatch-specific DNA glycosylase [K03649; EC 3.2.2.28]
- CFSAN001992_05085: exonuclease III [K01142; EC 3.1.11.2]
- CFSAN001992_00345: endonuclease IV [K01151; EC 3.1.21.2]
- CFSAN001992_13715: DNA polymerase I [K02335; EC 2.7.7.7]
- CFSAN001992_18360: ssDNA exonuclease RecJ [K07462; EC 3.1.-.-]
- ligB (CFSAN001992_14950): NAD-dependent DNA ligase LigB [K01972; EC 6.5.1.2]
- ligA (CFSAN001992_21440): NAD-dependent DNA ligase LigA [K01972; EC 6.5.1.2]
